Pathway: Arginine and proline metabolism - Bradyrhizobium sp. C-145
KEGG pathway braz00330
Organism: Bradyrhizobium sp. C-145 (Prokaryotes > Bacteria > Alphaproteobacteria > Bradyrhizobium)
Genes are placed on KEGG's reference pathway by orthology. The organism may not use every step.
Class: Metabolism > Amino acid metabolism

Proline biosynthesis, glutamate => proline (module M00015, complete in this genome):
Step 1: L-Glutamate => L-Glutamyl 5-phosphate. ATP + L-Glutamate <=> ADP + L-Glutamyl 5-phosphate (R00239, EC 2.7.2.11). Catalysed by glutamate 5-kinase: proB (LRP30_01065).
Step 2: L-Glutamyl 5-phosphate => L-Glutamate 5-semialdehyde. L-Glutamate 5-semialdehyde + Orthophosphate + NADP+ <=> L-Glutamyl 5-phosphate + NADPH + H+ (R03313, EC 1.2.1.41). Catalysed by glutamate-5-semialdehyde dehydrogenase: LRP30_01060.
Step 3: L-Glutamate 5-semialdehyde <=> (S)-1-Pyrroline-5-carboxylate. L-Glutamate 5-semialdehyde <=> (S)-1-Pyrroline-5-carboxylate + H2O (R03314). Non-enzymatic.
Step 4: (S)-1-Pyrroline-5-carboxylate <=> L-Proline. L-Proline + NADP+ <=> (S)-1-Pyrroline-5-carboxylate + NADPH + H+ (R01251, EC 1.5.1.2). Catalysed by pyrroline-5-carboxylate reductase: proC (LRP30_05470).

Polyamine biosynthesis, arginine => ornithine => putrescine (module M00134, complete in this genome):
Step 1: L-Arginine => L-Ornithine. L-Arginine + H2O <=> L-Ornithine + Urea (R00551, EC 3.5.3.1). Catalysed by arginase: rocF (LRP30_28140).
Step 2: L-Ornithine => Putrescine. L-Ornithine <=> Putrescine + CO2 (R00670, EC 4.1.1.17). Catalysed by ornithine decarboxylase: LRP30_04395, LRP30_14025.

Proline degradation, proline => glutamate (module M00970, complete in this genome):
Step 1: L-Proline => (S)-1-Pyrroline-5-carboxylate. L-Proline + Quinone <=> (S)-1-Pyrroline-5-carboxylate + Hydroquinone (R01253, EC 1.5.5.2). Catalysed by RHH-type transcriptional regulator, proline utilization regulon repressor / proline dehydrogenase / delta 1-pyrroline-5-carboxylate dehydrogenase: putA (LRP30_07975).
Step 2: (S)-1-Pyrroline-5-carboxylate <=> L-Glutamate 5-semialdehyde. L-Glutamate 5-semialdehyde <=> (S)-1-Pyrroline-5-carboxylate + H2O (R03314). Non-enzymatic.
Step 3: L-Glutamate 5-semialdehyde => L-Glutamate. L-Glutamate 5-semialdehyde + NADP+ + H2O <=> L-Glutamate + NADPH + H+ (R13148, EC 1.2.1.88). Catalysed by RHH-type transcriptional regulator, proline utilization regulon repressor / proline dehydrogenase / delta 1-pyrroline-5-carboxylate dehydrogenase: putA.

Proline metabolism (module M00972, partly present):
Step 1: L-Ornithine <=> L-Glutamate 5-semialdehyde. L-Ornithine + 2-Oxoglutarate <=> L-Glutamate 5-semialdehyde + L-Glutamate (R00667, EC 2.6.1.13). Catalysed by ornithine--oxo-acid transaminase: LRP30_12140, hpnO (LRP30_12870).
Step 2: L-Glutamate 5-semialdehyde <=> (S)-1-Pyrroline-5-carboxylate. L-Glutamate 5-semialdehyde <=> (S)-1-Pyrroline-5-carboxylate + H2O (R03314). Non-enzymatic.
Step 3: (S)-1-Pyrroline-5-carboxylate <=> L-Proline. L-Proline + NAD+ <=> (S)-1-Pyrroline-5-carboxylate + NADH + H+ (R01248, EC 1.5.1.2). Catalysed by pyrroline-5-carboxylate reductase: proC. Alternatively: Reaction R01251 (proC), as in step 4 of module M00015.
Step 4: L-Proline => (S)-1-Pyrroline-5-carboxylate. Reaction R01253 (putA), as in step 1 of module M00970.

GABA biosynthesis, eukaryotes, putrescine => GABA (module M00135, partly present):
Step 1: Putrescine => N-Acetylputrescine. Reaction R01156. No gene is listed for this step.
Step 2: N-Acetylputrescine => N4-Acetylaminobutanal. N-Acetylputrescine + H2O + Oxygen <=> N4-Acetylaminobutanal + Ammonia + Hydrogen peroxide (R04025, EC 1.4.3.4). Catalysed by monoamine oxidase: LRP30_00480.
Step 3: N4-Acetylaminobutanal => 4-Acetamidobutanoate. N4-Acetylaminobutanal + NAD+ + H2O <=> 4-Acetamidobutanoate + NADH + H+ (R05050, EC 1.2.1.3). Catalysed by aldehyde dehydrogenase (NAD+): LRP30_34365, LRP30_04780, LRP30_11995, LRP30_15380, LRP30_15780.
Step 4: 4-Acetamidobutanoate => 4-Aminobutanoate. Reaction R01987. No gene is listed for this step.

Further reactions:
- gamma-L-Glutamylputrescine => gamma-Glutamyl-gamma-aminobutyraldehyde. gamma-L-Glutamylputrescine + H2O + Oxygen <=> gamma-Glutamyl-gamma-aminobutyraldehyde + Ammonia + Hydrogen peroxide (R07415, EC 1.4.3.-). Catalysed by gamma-glutamylputrescine oxidase: LRP30_36150.
- L-Arginine <=> Guanidinoacetate. L-Arginine + Glycine <=> L-Ornithine + Guanidinoacetate (R00565, EC 2.1.4.1). Catalysed by glycine amidinotransferase: LRP30_14940.
- 4-Guanidinobutanamide => 4-Guanidinobutanoate. 4-Guanidinobutanamide + H2O <=> 4-Guanidinobutanoate + Ammonia (R03180, EC 3.5.1.4). Catalysed by amidase: LRP30_01830, LRP30_35785, LRP30_39715, LRP30_43120, LRP30_12435, LRP30_43310, LRP30_14330, LRP30_16755, LRP30_17310, LRP30_07865.
- 4-Aminobutanoate => 4-Guanidinobutanoate. L-Arginine + 4-Aminobutanoate <=> L-Ornithine + 4-Guanidinobutanoate (R01989, EC 2.1.4.1). Catalysed by glycine amidinotransferase: LRP30_14940.
- Octopine => L-Arginine. Octopine + H2O + Acceptor <=> L-Arginine + Pyruvate + Reduced acceptor (R12707). Catalysed by octopine oxidase subunit A: LRP30_38570; octopine oxidase subunit B: LRP30_38580.
- L-Arginine => 5-Guanidino-2-oxopentanoate. L-Arginine + Pyruvate <=> 5-Guanidino-2-oxopentanoate + L-Alanine (R08197, EC 2.6.1.84). Catalysed by arginine:pyruvate transaminase: LRP30_32045.
- 4-Aminobutyraldehyde => 4-Aminobutanoate. 4-Aminobutyraldehyde + NADP+ + H2O <=> 4-Aminobutanoate + NADPH + H+ (R01986, EC 1.2.1.3). Catalysed by aldehyde dehydrogenase (NAD+): LRP30_34365, LRP30_04780, LRP30_11995, LRP30_15380, LRP30_15780.
- 4-Aminobutyraldehyde => 4-Aminobutanoate. 4-Aminobutyraldehyde + NAD+ + H2O <=> 4-Aminobutanoate + NADH + H+ (R02549, EC 1.2.1.3). Catalysed by aldehyde dehydrogenase (NAD+): LRP30_34365, LRP30_04780, LRP30_11995, LRP30_15380, LRP30_15780.
- Creatinine <=> Creatine. Creatinine + H2O <=> Creatine (R01884, EC 3.5.2.10). Catalysed by creatinine amidohydrolase: LRP30_42570.
- Creatinine => N-Methylhydantoin. Creatinine + H2O <=> N-Methylhydantoin + Ammonia (R02922, EC 3.5.4.21). Catalysed by cytosine/creatinine deaminase: LRP30_16685; cytosine/creatinine deaminase: LRP30_21490.
- N-Methylhydantoin <=> N-Carbamoylsarcosine. ATP + N-Methylhydantoin + 2 H2O <=> ADP + Orthophosphate + N-Carbamoylsarcosine (R03187, EC 3.5.2.14). Catalysed by N-methylhydantoinase A: LRP30_38510; N-methylhydantoinase B: LRP30_38505.
- L-Glutamate 5-semialdehyde => L-Glutamate. L-Glutamate 5-semialdehyde + NAD+ + H2O <=> L-Glutamate + NADH + H+ (R00245, EC 1.2.1.88). Catalysed by RHH-type transcriptional regulator, proline utilization regulon repressor / proline dehydrogenase / delta 1-pyrroline-5-carboxylate dehydrogenase: putA.
- (S)-1-Pyrroline-5-carboxylate => L-Glutamate. (S)-1-Pyrroline-5-carboxylate + NAD+ + 2 H2O <=> L-Glutamate + NADH + H+ (R00707, EC 1.2.1.88). Catalysed by RHH-type transcriptional regulator, proline utilization regulon repressor / proline dehydrogenase / delta 1-pyrroline-5-carboxylate dehydrogenase: putA.
- L-1-Pyrroline-3-hydroxy-5-carboxylate => Hydroxyproline. Hydroxyproline + NAD+ <=> L-1-Pyrroline-3-hydroxy-5-carboxylate + NADH + H+ (R03291, EC 1.5.1.2). Catalysed by pyrroline-5-carboxylate reductase: proC.
- L-1-Pyrroline-3-hydroxy-5-carboxylate => Hydroxyproline. Hydroxyproline + NADP+ <=> L-1-Pyrroline-3-hydroxy-5-carboxylate + NADPH + H+ (R03293, EC 1.5.1.2). Catalysed by pyrroline-5-carboxylate reductase: proC.
- L-4-Hydroxyglutamate semialdehyde => L-erythro-4-Hydroxyglutamate. L-erythro-4-Hydroxyglutamate + NADH + H+ <=> L-4-Hydroxyglutamate semialdehyde + NAD+ + H2O (R05051, EC 1.2.1.88). Catalysed by RHH-type transcriptional regulator, proline utilization regulon repressor / proline dehydrogenase / delta 1-pyrroline-5-carboxylate dehydrogenase: putA.
- L-erythro-4-Hydroxyglutamate => (4R)-4-Hydroxy-2-oxoglutarate. L-erythro-4-Hydroxyglutamate + 2-Oxoglutarate <=> (4R)-4-Hydroxy-2-oxoglutarate + L-Glutamate (R05052, EC 2.6.1.1). Catalysed by aspartate aminotransferase: LRP30_05660.
- L-erythro-4-Hydroxyglutamate => (4R)-4-Hydroxy-2-oxoglutarate. D-Aspartate + (4R)-4-Hydroxy-2-oxoglutarate <=> Oxaloacetate + L-erythro-4-Hydroxyglutamate (R05053, EC 2.6.1.21). Catalysed by D-alanine transaminase: LRP30_04830.
- L-1-Pyrroline-3-hydroxy-5-carboxylate => L-erythro-4-Hydroxyglutamate. L-1-Pyrroline-3-hydroxy-5-carboxylate + NAD+ + 2 H2O <=> L-erythro-4-Hydroxyglutamate + NADH + H+ (R04444, EC 1.2.1.88). Catalysed by RHH-type transcriptional regulator, proline utilization regulon repressor / proline dehydrogenase / delta 1-pyrroline-5-carboxylate dehydrogenase: putA.
- L-1-Pyrroline-3-hydroxy-5-carboxylate => L-erythro-4-Hydroxyglutamate. L-1-Pyrroline-3-hydroxy-5-carboxylate + NADP+ + 2 H2O <=> L-erythro-4-Hydroxyglutamate + NADPH + H+ (R04445, EC 1.2.1.88). Catalysed by RHH-type transcriptional regulator, proline utilization regulon repressor / proline dehydrogenase / delta 1-pyrroline-5-carboxylate dehydrogenase: putA.
- Peptide => L-Proline. Peptide + H2O <=> L-Proline + Peptide (R00135, EC 3.4.11.5). Catalysed by proline iminopeptidase: pip (LRP30_35820).

Modules complete in this genome:
- Polyamine biosynthesis, arginine => ornithine => putrescine (M00134)
- Proline biosynthesis, glutamate => proline (M00015)
- Proline degradation, proline => glutamate (M00970)
